Cardiolipin Biosynthesis CL(20:3(11Z,14Z,17Z)/16:0/16:0/18:4(6Z,9Z,12Z,15Z)) (SMP0312430)

Organism: Mus musculus
Category: Metabolite Pathway / Metabolic

Description:
Cardiolipin (CL) is an important component of the inner mitochondrial membrane where it constitutes about 20% of the total lipid composition. It is essential for the optimal function of numerous enzymes that are involved in mitochondrial energy metabolism (Wikipedia). Cardiolipin biosynthesis occurs mainly in the mitochondria, but there also exists an alternative synthesis route for CDP-diacylglycerol that takes place in the endoplasmic reticulum. This second route may supplement this pathway. All membrane-localized enzymes are coloured dark green in the image. First, dihydroxyacetone phosphate (or glycerone phosphate) from glycolysis is used by the cytosolic enzyme glycerol-3-phosphate dehydrogenase [NAD(+)] to synthesize sn-glycerol 3-phosphate. Second, the mitochondrial outer membrane enzyme glycerol-3-phosphate acyltransferase esterifies an acyl-group to the sn-1 position of sn-glycerol 3-phosphate to form 1-acyl-sn-glycerol 3-phosphate (lysophosphatidic acid or LPA). Third, the enzyme 1-acyl-sn-glycerol-3-phosphate acyltransferase converts LPA into phosphatidic acid (PA or 1,2-diacyl-sn-glycerol 3-phosphate) by esterifying an acyl-group to the sn-2 position of the glycerol backbone. PA is then transferred to the inner mitochondrial membrane to continue cardiolipin synthesis. Fourth, magnesium-dependent phosphatidate cytidylyltransferase catalyzes the conversion of PA into CDP-diacylglycerol. Fifth, CDP-diacylglycerol--glycerol-3-phosphate 3-phosphatidyltransferase synthesizes phosphatidylglycerophosphate (PGP). Sixth, phosphatidylglycerophosphatase and protein-tyrosine phosphatase dephosphorylates PGP to form phosphatidylglycerol (PG). Last, cardiolipin synthase catalyzes the synthesis of cardiolipin by transferring a phosphatidyl group from a second CDP-diacylglycerol to PG. It requires a divalent metal cation cofactor.

Reactions among these elements:
1. Dihydroxyacetone phosphate + NADH => Glycerol 3-phosphate + NAD; enzyme: Glycerol-3-phosphate dehydrogenase [NAD(+)], cytoplasmic (Gpd1)

Proteins:
Glycerol-3-phosphate dehydrogenase [NAD(+)], cytoplasmic (Gpd1, P13707); Glycerol-3-phosphate dehydrogenase [NAD(+)], cytoplasmic (Gpd1, Q5DTS5); 1-Acyl-sn-glycerol-3-phosphate acyltransferase epsilon (Agpat5, Q9D1E8); 1-acyl-sn-glycerol-3-phosphate acyltransferase epsilon (Agpat5, Q8CGN6); Phosphatidate cytidylyltransferase 2 (Cds2, Q99L43); Phosphatidate cytidylyltransferase 2 (Cds2, Q6NSU1); CDP-diacylglycerol--glycerol-3-phosphate 3-phosphatidyltransferase, mitochondrial (Pgs1, Q8BHF7); CDP-diacylglycerol--glycerol-3-phosphate 3-phosphatidyltransferase, mitochondrial (Pgs1, Q8R4R7); Phosphatidylglycerophosphatase and protein-tyrosine phosphatase 1 (Ptpmt1, Q66GT5); Phosphatidylglycerophosphatase and protein-tyrosine phosphatase 1 (Ptpmt1, Q9D622); Glycerol-3-phosphate acyltransferase; Cardiolipin synthase

Genes in the diagram:
Gpam, Crls1

Metabolites:
Coenzyme A; Cytidine monophosphate; Cytidine triphosphate; Dihydroxyacetone phosphate; Eicosatrienoyl-CoA; Glycerol 3-phosphate; Hydrogen Ion; NAD; NADH; PG(16:0/16:0); Phosphate; Pyrophosphate; Water

References:
PMID 3027100, PMID 3755721, PMID 3015943, PMID 1721057, PMID 16682971, PMID 16141072